Path2Models BMID000000140315: Lysine degradation
Organism: Buchnera aphidicola subsp. Acyrthosiphon pisum (strain JF98)
2 reactions and 2 genes.
The model assigns no subsystems; reactions are grouped by the KEGG pathway of their KEGG reaction, so a group may be only a fragment of its pathway. Arrows are two-way because the pipeline did not curate directions.

1. 2-Oxoadipate:lipoamde 2-oxidoreductase(decarboxylating and acceptor-succinylating), EC 1.2.4.2
   2 H(+) + 2-oxoadipate(2-) + Enzyme N6-(lipoyl)lysine <=> CO(2) + [Dihydrolipoyllysine-residue succinyltransferase] S-glutaryldihydrolipoyllysine  (intracellular)
   Genes: CWU_01955
   KEGG R01940

2. Glutaryl-CoA:dihydrolipoamide S-succinyltransferase, EC 2.3.1.61
   dihydrolipoylprotein + glutaryl-CoA(5-) <=> CoA + [Dihydrolipoyllysine-residue succinyltransferase] S-glutaryldihydrolipoyllysine  (intracellular)
   Genes: CWU_01960
   KEGG R02571

Genes: CWU_01955, CWU_01960